A KEGG organism pathway
Organism: Mesorhizobium sp. PAMC28654 (Prokaryotes > Bacteria > Alphaproteobacteria > Mesorhizobium)
Derived from the reference map by orthology, which does not show that the pathway is active here.
Only part of this genome's gene assignments is listed here.

[Reactions]
- Phosphoenolpyruvate + D-Erythrose 4-phosphate => 2-Dehydro-3-deoxy-D-arabino-heptonate 7-phosphate. Phosphoenolpyruvate + D-Erythrose 4-phosphate + H2O <=> 2-Dehydro-3-deoxy-D-arabino-heptonate 7-phosphate + Orthophosphate (R01826, EC 2.5.1.54). Catalysed by 3-deoxy-7-phosphoheptulonate synthase: LGH82_17080.
- 2-Dehydro-3-deoxy-D-arabino-heptonate 7-phosphate => 3-Dehydroquinate. 2-Dehydro-3-deoxy-D-arabino-heptonate 7-phosphate <=> 3-Dehydroquinate + Orthophosphate (R03083, EC 4.2.3.4). Catalysed by 3-dehydroquinate synthase: aroB (LGH82_23670).
- 3-Dehydroquinate <=> 3-Dehydroshikimate. 3-Dehydroquinate <=> 3-Dehydroshikimate + H2O (R03084, EC 4.2.1.10). Catalysed by 3-dehydroquinate dehydratase II: aroQ (LGH82_06605).
- 1-(2-Carboxyphenylamino)-1-deoxy-D-ribulose 5-phosphate <=> Indoleglycerol phosphate. 1-(2-Carboxyphenylamino)-1-deoxy-D-ribulose 5-phosphate <=> Indoleglycerol phosphate + CO2 + H2O (R03508, EC 4.1.1.48). Catalysed by indole-3-glycerol phosphate synthase: trpC (LGH82_03020).
- Indoleglycerol phosphate <=> L-Tryptophan. L-Serine + Indoleglycerol phosphate <=> L-Tryptophan + D-Glyceraldehyde 3-phosphate + H2O (R02722, EC 4.2.1.20). Catalysed by tryptophan synthase alpha chain: trpA (LGH82_16855).
- Indoleglycerol phosphate <=> Indole. Indoleglycerol phosphate <=> Indole + D-Glyceraldehyde 3-phosphate (R02340, EC 4.2.1.20). Catalysed by tryptophan synthase alpha chain: trpA.
- Indole => L-Tryptophan. L-Serine + Indole <=> L-Tryptophan + H2O (R00674, EC 4.2.1.20). Catalysed by tryptophan synthase alpha chain: trpA.

This pathway is Phenylalanine, tyrosine and tryptophan biosynthesis - Mesorhizobium sp. PAMC28654.
KEGG pathway mesi00400
Class: Metabolism > Amino acid metabolism

[Modules complete in this genome]
- Tryptophan biosynthesis, chorismate => tryptophan (M00023)
